Pathway: Lipoic acid metabolism - Sphingobium fuliginis ATCC 27551
KEGG pathway sufl00785
Organism: Sphingobium fuliginis ATCC 27551 (Prokaryotes > Bacteria > Alphaproteobacteria > Sphingobium)
Derived from the reference map by orthology, which does not show that the pathway is active here.
Only part of this genome's gene assignments is listed here.
Class: Metabolism > Metabolism of cofactors and vitamins

[Pyruvate oxidation, pyruvate => acetyl-CoA (module M00307, complete in this genome)]
(1) Pyruvate + Thiamin diphosphate => 2-(alpha-Hydroxyethyl)thiamine diphosphate. Pyruvate + Thiamin diphosphate <=> 2-(alpha-Hydroxyethyl)thiamine diphosphate + CO2 (R00014, EC 1.2.4.1). Catalysed by pyruvate dehydrogenase E1 component subunit alpha: pdhA (FIL70_05150); pyruvate dehydrogenase E1 component subunit beta: FIL70_05155; pyruvate dehydrogenase E1 component: FIL70_11615, FIL70_12060.
(2) 2-(alpha-Hydroxyethyl)thiamine diphosphate + Enzyme N6-(lipoyl)lysine <=> [Dihydrolipoyllysine-residue acetyltransferase] S-acetyldihydrolipoyllysine + Thiamin diphosphate (R03270, EC 1.2.4.1). Catalysed by pyruvate dehydrogenase E1 component subunit alpha: pdhA; pyruvate dehydrogenase E1 component subunit beta: FIL70_05155; pyruvate dehydrogenase E1 component: FIL70_11615, FIL70_12060.
(3) [Dihydrolipoyllysine-residue acetyltransferase] S-acetyldihydrolipoyllysine => Acetyl-CoA + Enzyme N6-(dihydrolipoyl)lysine. Acetyl-CoA + Enzyme N6-(dihydrolipoyl)lysine <=> CoA + [Dihydrolipoyllysine-residue acetyltransferase] S-acetyldihydrolipoyllysine (R02569, EC 2.3.1.12). Catalysed by pyruvate dehydrogenase E2 component (dihydrolipoyllysine-residue acetyltransferase): FIL70_09085, FIL70_12055.
* Alternative to steps 1-3: Pyruvate => Acetyl-CoA. Pyruvate + CoA + NAD+ <=> Acetyl-CoA + CO2 + NADH + H+ (R00209, EC 1.2.1.104). Catalysed by pyruvate dehydrogenase E1 component subunit alpha: pdhA; pyruvate dehydrogenase E1 component subunit beta: FIL70_05155; pyruvate dehydrogenase E1 component: FIL70_11615, FIL70_12060; dihydrolipoyl dehydrogenase: lpdA (FIL70_01400), lpdA (FIL70_09075); pyruvate dehydrogenase E2 component (dihydrolipoyllysine-residue acetyltransferase): FIL70_09085, FIL70_12055.
(4) Enzyme N6-(dihydrolipoyl)lysine <=> Enzyme N6-(lipoyl)lysine. Enzyme N6-(dihydrolipoyl)lysine + NAD+ <=> Enzyme N6-(lipoyl)lysine + NADH + H+ (R07618, EC 1.8.1.4). Catalysed by dihydrolipoyl dehydrogenase: lpdA.

[Lipoic acid biosynthesis, plants and bacteria, octanoyl-ACP => dihydrolipoyl-E2/H (module M00881, complete in this genome)]
(1) Octanoyl-[acp] => [Lipoyl-carrier protein E2]-N6-octanoyl-L-lysine. Octanoyl-[acp] + Lipoyl-carrier protein E2 <=> [Lipoyl-carrier protein E2]-N6-octanoyl-L-lysine + Acyl-carrier protein (R12427, EC 2.3.1.181). Catalysed by lipoyl(octanoyl) transferase: lipB (FIL70_13545).
(2) [Lipoyl-carrier protein E2]-N6-octanoyl-L-lysine => Enzyme N6-(dihydrolipoyl)lysine. [Lipoyl-carrier protein E2]-N6-octanoyl-L-lysine + [Fe-S] cluster scaffold protein carrying a [4Fe-4S]2+ cluster + 2 S-Adenosyl-L-methionine + 2 Reduced [2Fe-2S] ferredoxin + 8 H+ <=> Enzyme N6-(dihydrolipoyl)lysine + [Fe-S] cluster scaffold protein + 2 Hydrogen sulfide + 4 Fe2+ + 2 L-Methionine + 2 5'-Deoxyadenosine + 2 Oxidized [2Fe-2S] ferredoxin (R12423, EC 2.8.1.8). Catalysed by lipoyl synthase: lipA (FIL70_07250).
(3) From the substrate of step 1: Octanoyl-[acp] => [Glycine cleavage system H]-N6-octanoyl-L-lysine. Octanoyl-[acp] + Glycine cleavage system H <=> [Glycine cleavage system H]-N6-octanoyl-L-lysine + Acyl-carrier protein (R12428, EC 2.3.1.181). Catalysed by lipoyl(octanoyl) transferase: lipB.
(4) [Glycine cleavage system H]-N6-octanoyl-L-lysine => Dihydrolipoylprotein. [Glycine cleavage system H]-N6-octanoyl-L-lysine + [Fe-S] cluster scaffold protein carrying a [4Fe-4S]2+ cluster + 2 S-Adenosyl-L-methionine + 2 Reduced [2Fe-2S] ferredoxin + 8 H+ <=> Dihydrolipoylprotein + [Fe-S] cluster scaffold protein + 2 Hydrogen sulfide + 4 Fe2+ + 2 L-Methionine + 2 5'-Deoxyadenosine + 2 Oxidized [2Fe-2S] ferredoxin (R12424, EC 2.8.1.8). Catalysed by lipoyl synthase: lipA.

[Glycine cleavage system (module M00621, partly present)]
(1) Glycine + Lipoylprotein => [Protein]-S8-aminomethyldihydrolipoyllysine + CO2. Reaction R03425.
(2) [Protein]-S8-aminomethyldihydrolipoyllysine + Tetrahydrofolate <=> Dihydrolipoylprotein + 5,10-Methylenetetrahydrofolate + Ammonia (R04125, EC 2.1.2.10). Catalysed by glycine cleavage system T protein (aminomethyltransferase): gcvT (FIL70_12385).
(3) Dihydrolipoylprotein <=> Lipoylprotein. Dihydrolipoylprotein + NAD+ <=> Lipoylprotein + NADH + H+ (R03815, EC 1.8.1.4). Catalysed by dihydrolipoyl dehydrogenase: lpdA.
(4) From the substrate of step 2: Glycine + Tetrahydrofolate => Ammonia + 5,10-Methylenetetrahydrofolate. Glycine + Tetrahydrofolate + NAD+ <=> 5,10-Methylenetetrahydrofolate + Ammonia + CO2 + NADH + H+ (R01221, EC 1.4.1.27). Catalysed by dihydrolipoyl dehydrogenase: lpdA; glycine cleavage system T protein (aminomethyltransferase): gcvT; glycine cleavage system H protein: gcvH (FIL70_12380).

[Further reactions]
* Links Enzyme N6-(dihydrolipoyl)lysine + 2-Methylpropanoyl-CoA and [Dihydrolipoyllysine-residue (2-methylpropanoyl)transferase] S-(2-methylpropanoyl)dihydrolipoyllysine. 2-Methylpropanoyl-CoA + Enzyme N6-(dihydrolipoyl)lysine <=> CoA + [Dihydrolipoyllysine-residue (2-methylpropanoyl)transferase] S-(2-methylpropanoyl)dihydrolipoyllysine (R02662, EC 2.3.1.168). Catalysed by 2-oxoisovalerate dehydrogenase E2 component (dihydrolipoyl transacylase): FIL70_09885.
* Links Enzyme N6-(dihydrolipoyl)lysine + (S)-2-Methylbutanoyl-CoA and [Dihydrolipoyllysine-residue (2-methylpropanoyl)transferase] S-(2-methylbutanoyl)dihydrolipoyllysine. (S)-2-Methylbutanoyl-CoA + Enzyme N6-(dihydrolipoyl)lysine <=> CoA + [Dihydrolipoyllysine-residue (2-methylpropanoyl)transferase] S-(2-methylbutanoyl)dihydrolipoyllysine (R03174, EC 2.3.1.168). Catalysed by 2-oxoisovalerate dehydrogenase E2 component (dihydrolipoyl transacylase): FIL70_09885.
* Links Enzyme N6-(dihydrolipoyl)lysine + 3-Methylbutanoyl-CoA and [Dihydrolipoyllysine-residue (2-methylpropanoyl)transferase] S-(3-methylbutanoyl)dihydrolipoyllysine. 3-Methylbutanoyl-CoA + Enzyme N6-(dihydrolipoyl)lysine <=> CoA + [Dihydrolipoyllysine-residue (2-methylpropanoyl)transferase] S-(3-methylbutanoyl)dihydrolipoyllysine (R04097, EC 2.3.1.168). Catalysed by 2-oxoisovalerate dehydrogenase E2 component (dihydrolipoyl transacylase): FIL70_09885.
* Links Thiamin diphosphate + 3-Methyl-2-oxobutanoic acid and 2-Methyl-1-hydroxypropyl-ThPP. 3-Methyl-2-oxobutanoic acid + Thiamin diphosphate <=> 2-Methyl-1-hydroxypropyl-ThPP + CO2 (R07599, EC 1.2.4.4). Catalysed by 2-oxoisovalerate dehydrogenase E1 component subunit beta: FIL70_09890.
* Links 2-Methyl-1-hydroxypropyl-ThPP + Enzyme N6-(lipoyl)lysine and Thiamin diphosphate + [Dihydrolipoyllysine-residue (2-methylpropanoyl)transferase] S-(2-methylpropanoyl)dihydrolipoyllysine. 2-Methyl-1-hydroxypropyl-ThPP + Enzyme N6-(lipoyl)lysine <=> [Dihydrolipoyllysine-residue (2-methylpropanoyl)transferase] S-(2-methylpropanoyl)dihydrolipoyllysine + Thiamin diphosphate (R07600, EC 1.2.4.4). Catalysed by 2-oxoisovalerate dehydrogenase E1 component subunit beta: FIL70_09890.
* Links Thiamin diphosphate + 4-Methyl-2-oxopentanoate and 3-Methyl-1-hydroxybutyl-ThPP. 4-Methyl-2-oxopentanoate + Thiamin diphosphate <=> 3-Methyl-1-hydroxybutyl-ThPP + CO2 (R07601, EC 1.2.4.4). Catalysed by 2-oxoisovalerate dehydrogenase E1 component subunit beta: FIL70_09890.
* Links 3-Methyl-1-hydroxybutyl-ThPP + Enzyme N6-(lipoyl)lysine and Thiamin diphosphate + [Dihydrolipoyllysine-residue (2-methylpropanoyl)transferase] S-(3-methylbutanoyl)dihydrolipoyllysine. 3-Methyl-1-hydroxybutyl-ThPP + Enzyme N6-(lipoyl)lysine <=> [Dihydrolipoyllysine-residue (2-methylpropanoyl)transferase] S-(3-methylbutanoyl)dihydrolipoyllysine + Thiamin diphosphate (R07602, EC 1.2.4.4). Catalysed by 2-oxoisovalerate dehydrogenase E1 component subunit beta: FIL70_09890.
* Links Thiamin diphosphate + (S)-3-Methyl-2-oxopentanoic acid and 2-Methyl-1-hydroxybutyl-ThPP. (S)-3-Methyl-2-oxopentanoic acid + Thiamin diphosphate <=> 2-Methyl-1-hydroxybutyl-ThPP + CO2 (R07603, EC 1.2.4.4). Catalysed by 2-oxoisovalerate dehydrogenase E1 component subunit beta: FIL70_09890.
* Links 2-Methyl-1-hydroxybutyl-ThPP + Enzyme N6-(lipoyl)lysine and Thiamin diphosphate + [Dihydrolipoyllysine-residue (2-methylpropanoyl)transferase] S-(2-methylbutanoyl)dihydrolipoyllysine. 2-Methyl-1-hydroxybutyl-ThPP + Enzyme N6-(lipoyl)lysine <=> [Dihydrolipoyllysine-residue (2-methylpropanoyl)transferase] S-(2-methylbutanoyl)dihydrolipoyllysine + Thiamin diphosphate (R07604, EC 1.2.4.4). Catalysed by 2-oxoisovalerate dehydrogenase E1 component subunit beta: FIL70_09890.
* [Dihydrolipoyllysine-residue succinyltransferase] S-glutaryldihydrolipoyllysine => Enzyme N6-(dihydrolipoyl)lysine + Glutaryl-CoA. Glutaryl-CoA + Enzyme N6-(dihydrolipoyl)lysine <=> CoA + [Dihydrolipoyllysine-residue succinyltransferase] S-glutaryldihydrolipoyllysine (R02571, EC 2.3.1.61). Catalysed by 2-oxoglutarate dehydrogenase E2 component (dihydrolipoamide succinyltransferase): odhB (FIL70_01390).
* [Dihydrolipoyllysine-residue succinyltransferase] S-succinyldihydrolipoyllysine => Succinyl-CoA + Enzyme N6-(dihydrolipoyl)lysine. Succinyl-CoA + Enzyme N6-(dihydrolipoyl)lysine <=> CoA + [Dihydrolipoyllysine-residue succinyltransferase] S-succinyldihydrolipoyllysine (R02570, EC 2.3.1.61). Catalysed by 2-oxoglutarate dehydrogenase E2 component (dihydrolipoamide succinyltransferase): odhB.

[Modules complete in this genome]
* Pyruvate oxidation, pyruvate => acetyl-CoA (M00307)
* Lipoic acid biosynthesis, plants and bacteria, octanoyl-ACP => dihydrolipoyl-E2/H (M00881)
